Fatty acid elongation (odd-chain) in Homo sapiens
Subsystem of ecModel (SysBioChalmers/EnzymeConstrained_humanModels), a genome-scale metabolic model of Homo sapiens. It holds 39 reactions and 11 genes.

reaction | equation | compartment | EC | gene rule | PMID
arm_HMR_2259: (arm) | H+ + heptadecanoyl-CoA + malonyl-CoA => pmet_HMR_2259 | cytosol | - | ELOVL5 or ELOVL1 or ELOVL7 or ELOVL6 or ELOVL2 | -
HMR_2259No1: (No1) | 0.00010288 prot_Q9NYP7 [extracellular] + pmet_HMR_2259 [cytosol] => 3-oxononadecanoyl-CoA [cytosol] + CO2 [cytosol] + CoA [cytosol] | several | - | ELOVL5 | -
HMR_2260No1: (No1) | 3-oxononadecanoyl-CoA [cytosol] + H+ [cytosol] + NADPH [cytosol] + 4.7893e-05 prot_Q53GQ0 [extracellular] => 3-hydroxynonadecanoyl-CoA [cytosol] + NADP+ [cytosol] | several | - | HSD17B12 | -
arm_HMR_2261: (arm) | 3-hydroxynonadecanoyl-CoA => pmet_HMR_2261 | cytosol | - | HACD3 or HIGD2A or HACD1 or HACD2 | -
HMR_2261No1: (No1) | 6.6138e-11 prot_Q9P035 [extracellular] + pmet_HMR_2261 [cytosol] => (2E)-nonadecenoyl-CoA [cytosol] + H2O [cytosol] | several | - | HACD3 | -
HMR_2262No1: (No1) | (2E)-nonadecenoyl-CoA [cytosol] + H+ [cytosol] + NADPH [cytosol] + 0.0016244 prot_Q9NZ01 [extracellular] => NADP+ [cytosol] + nonadecanoyl-CoA [cytosol] | several | - | TECR | -
arm_HMR_2263: (arm) | H+ + malonyl-CoA + nonadecanoyl-CoA => pmet_HMR_2263 | cytosol | - | ELOVL5 or ELOVL1 or ELOVL7 or ELOVL6 or ELOVL2 | -
HMR_2263No1: (No1) | 0.00010288 prot_Q9NYP7 [extracellular] + pmet_HMR_2263 [cytosol] => 3-oxoheneicosanoyl-CoA [cytosol] + CO2 [cytosol] + CoA [cytosol] | several | - | ELOVL5 | -
HMR_2264No1: (No1) | 3-oxoheneicosanoyl-CoA [cytosol] + H+ [cytosol] + NADPH [cytosol] + 4.7893e-05 prot_Q53GQ0 [extracellular] => 3-hydroxyheneicosanoyl-CoA [cytosol] + NADP+ [cytosol] | several | - | HSD17B12 | -
arm_HMR_2265: (arm) | 3-hydroxyheneicosanoyl-CoA => pmet_HMR_2265 | cytosol | - | HACD3 or HIGD2A or HACD1 or HACD2 | -
HMR_2265No1: (No1) | 6.6138e-11 prot_Q9P035 [extracellular] + pmet_HMR_2265 [cytosol] => (2E)-heneicosenoyl-CoA [cytosol] + H2O [cytosol] | several | - | HACD3 | -
HMR_2266No1: (No1) | (2E)-heneicosenoyl-CoA [cytosol] + H+ [cytosol] + NADPH [cytosol] + 0.0016244 prot_Q9NZ01 [extracellular] => heneicosanoyl-CoA [cytosol] + NADP+ [cytosol] | several | - | TECR | -
arm_HMR_2267: (arm) | H+ + heneicosanoyl-CoA + malonyl-CoA => pmet_HMR_2267 | cytosol | - | ELOVL5 or ELOVL1 or ELOVL7 or ELOVL6 or ELOVL2 | -
HMR_2267No1: (No1) | 0.00010288 prot_Q9NYP7 [extracellular] + pmet_HMR_2267 [cytosol] => 3-oxotricosanoyl-CoA [cytosol] + CO2 [cytosol] + CoA [cytosol] | several | - | ELOVL5 | -
HMR_2268No1: (No1) | 3-oxotricosanoyl-CoA [cytosol] + H+ [cytosol] + NADPH [cytosol] + 4.7893e-05 prot_Q53GQ0 [extracellular] => 3-hydroxytricosanoyl-CoA [cytosol] + NADP+ [cytosol] | several | - | HSD17B12 | -
arm_HMR_2269: (arm) | 3-hydroxytricosanoyl-CoA => pmet_HMR_2269 | cytosol | - | HACD3 or HIGD2A or HACD1 or HACD2 | -
HMR_2269No1: (No1) | 6.6138e-11 prot_Q9P035 [extracellular] + pmet_HMR_2269 [cytosol] => (2E)-tricosenoyl-CoA [cytosol] + H2O [cytosol] | several | - | HACD3 | -
HMR_2270No1: (No1) | (2E)-tricosenoyl-CoA [cytosol] + H+ [cytosol] + NADPH [cytosol] + 0.0016244 prot_Q9NZ01 [extracellular] => NADP+ [cytosol] + tricosanoyl-CoA [cytosol] | several | - | TECR | -
HMR_2269No2: (No2) | 6.6138e-11 prot_Q9BW72 [extracellular] + pmet_HMR_2269 [cytosol] => (2E)-tricosenoyl-CoA [cytosol] + H2O [cytosol] | several | - | HIGD2A | -
HMR_2269No3: (No3) | 6.6138e-11 prot_B0YJ81 [extracellular] + pmet_HMR_2269 [cytosol] => (2E)-tricosenoyl-CoA [cytosol] + H2O [cytosol] | several | - | HACD1 | -
HMR_2269No4: (No4) | 6.6138e-11 prot_Q6Y1H2 [extracellular] + pmet_HMR_2269 [cytosol] => (2E)-tricosenoyl-CoA [cytosol] + H2O [cytosol] | several | - | HACD2 | -
HMR_2267No2: (No2) | 0.00010288 prot_Q9BW60 [extracellular] + pmet_HMR_2267 [cytosol] => 3-oxotricosanoyl-CoA [cytosol] + CO2 [cytosol] + CoA [cytosol] | several | - | ELOVL1 | -
HMR_2267No3: (No3) | 0.00010288 prot_A1L3X0 [extracellular] + pmet_HMR_2267 [cytosol] => 3-oxotricosanoyl-CoA [cytosol] + CO2 [cytosol] + CoA [cytosol] | several | - | ELOVL7 | -
HMR_2267No4: (No4) | 0.00010288 prot_Q9H5J4 [extracellular] + pmet_HMR_2267 [cytosol] => 3-oxotricosanoyl-CoA [cytosol] + CO2 [cytosol] + CoA [cytosol] | several | - | ELOVL6 | -
HMR_2267No5: (No5) | 0.00010288 prot_Q9NXB9 [extracellular] + pmet_HMR_2267 [cytosol] => 3-oxotricosanoyl-CoA [cytosol] + CO2 [cytosol] + CoA [cytosol] | several | - | ELOVL2 | -
HMR_2265No2: (No2) | 6.6138e-11 prot_Q9BW72 [extracellular] + pmet_HMR_2265 [cytosol] => (2E)-heneicosenoyl-CoA [cytosol] + H2O [cytosol] | several | - | HIGD2A | -
HMR_2265No3: (No3) | 6.6138e-11 prot_B0YJ81 [extracellular] + pmet_HMR_2265 [cytosol] => (2E)-heneicosenoyl-CoA [cytosol] + H2O [cytosol] | several | - | HACD1 | -
HMR_2265No4: (No4) | 6.6138e-11 prot_Q6Y1H2 [extracellular] + pmet_HMR_2265 [cytosol] => (2E)-heneicosenoyl-CoA [cytosol] + H2O [cytosol] | several | - | HACD2 | -
HMR_2263No2: (No2) | 0.00010288 prot_Q9BW60 [extracellular] + pmet_HMR_2263 [cytosol] => 3-oxoheneicosanoyl-CoA [cytosol] + CO2 [cytosol] + CoA [cytosol] | several | - | ELOVL1 | -
HMR_2263No3: (No3) | 0.00010288 prot_A1L3X0 [extracellular] + pmet_HMR_2263 [cytosol] => 3-oxoheneicosanoyl-CoA [cytosol] + CO2 [cytosol] + CoA [cytosol] | several | - | ELOVL7 | -
HMR_2263No4: (No4) | 0.00010288 prot_Q9H5J4 [extracellular] + pmet_HMR_2263 [cytosol] => 3-oxoheneicosanoyl-CoA [cytosol] + CO2 [cytosol] + CoA [cytosol] | several | - | ELOVL6 | -
HMR_2263No5: (No5) | 0.00010288 prot_Q9NXB9 [extracellular] + pmet_HMR_2263 [cytosol] => 3-oxoheneicosanoyl-CoA [cytosol] + CO2 [cytosol] + CoA [cytosol] | several | - | ELOVL2 | -
HMR_2261No2: (No2) | 6.6138e-11 prot_Q9BW72 [extracellular] + pmet_HMR_2261 [cytosol] => (2E)-nonadecenoyl-CoA [cytosol] + H2O [cytosol] | several | - | HIGD2A | -
HMR_2261No3: (No3) | 6.6138e-11 prot_B0YJ81 [extracellular] + pmet_HMR_2261 [cytosol] => (2E)-nonadecenoyl-CoA [cytosol] + H2O [cytosol] | several | - | HACD1 | -
HMR_2261No4: (No4) | 6.6138e-11 prot_Q6Y1H2 [extracellular] + pmet_HMR_2261 [cytosol] => (2E)-nonadecenoyl-CoA [cytosol] + H2O [cytosol] | several | - | HACD2 | -
HMR_2259No2: (No2) | 0.00010288 prot_Q9BW60 [extracellular] + pmet_HMR_2259 [cytosol] => 3-oxononadecanoyl-CoA [cytosol] + CO2 [cytosol] + CoA [cytosol] | several | - | ELOVL1 | -
HMR_2259No3: (No3) | 0.00010288 prot_A1L3X0 [extracellular] + pmet_HMR_2259 [cytosol] => 3-oxononadecanoyl-CoA [cytosol] + CO2 [cytosol] + CoA [cytosol] | several | - | ELOVL7 | -
HMR_2259No4: (No4) | 0.00010288 prot_Q9H5J4 [extracellular] + pmet_HMR_2259 [cytosol] => 3-oxononadecanoyl-CoA [cytosol] + CO2 [cytosol] + CoA [cytosol] | several | - | ELOVL6 | -
HMR_2259No5: (No5) | 0.00010288 prot_Q9NXB9 [extracellular] + pmet_HMR_2259 [cytosol] => 3-oxononadecanoyl-CoA [cytosol] + CO2 [cytosol] + CoA [cytosol] | several | - | ELOVL2 | -